CoA synthesis in Veillonellaceae nov ERR2221308
Subsystem of AGORA2 Veillonellaceae nov ERR2221308, a genome-scale metabolic model of Veillonellaceae nov ERR2221308, version 2.01. It holds 10 reactions and 8 genes.

reaction | equation | compartment | EC | gene rule | PMID
acyl-carrier protein synthase | apoprotein + CoA -> acyl carrier protein + H+ + adenosine 3,5-bismonophosphate(4-) | cytosol | 2.7.8.7 | ERR2221308.contigs.RAST.CDS.204 | -
3-methyl-2-oxobutanoate hydroxymethyltransferase | 3-methyl-2-oxobutanoate + H2O + 5,10-Methylenetetrahydrofolate -> 2-Dehydropantoate + 5,6,7,8-Tetrahydrofolate | cytosol | 2.1.2.11 | ERR2221308.contigs.RAST.CDS.2142 | -
2 dehydropantoate 2 reductase | 2-Dehydropantoate + H+ + NADPH <-> NADP+ + (R)-Pantoate | cytosol | 1.1.1.169 | ERR2221308.contigs.RAST.CDS.1275 | -
pantothenate synthase | beta-alanine + ATP + (R)-Pantoate -> AMP + H+ + (R)-Pantothenate + Diphosphate | cytosol | 6.3.2.1 | ERR2221308.contigs.RAST.CDS.2143 | -
Pantothenate Kinase | ATP + (R)-Pantothenate -> D-4-Phosphopantothenate + ADP + H+ | cytosol | 2.7.1.33 | ERR2221308.contigs.RAST.CDS.417 | -
Phosphopantothenate-Cysteine Ligase | D-4-Phosphopantothenate + ATP + L-cysteine -> N-((R)-4-Phosphopantothenoyl)-L-cysteine + AMP + H+ + Diphosphate | cytosol | 6.3.2.-, 6.3.2.5 | ERR2221308.contigs.RAST.CDS.1666 | -
Phosphopantothenoylcysteine Decarboxylase | N-((R)-4-Phosphopantothenoyl)-L-cysteine + H+ -> CO2 + Pantetheine 4-phosphate | cytosol | 4.1.1.36 | ERR2221308.contigs.RAST.CDS.1666 and ERR2221308.contigs.RAST.CDS.1666 | -
Phosphopantetheine Adenylyltransferase (Ec 2.7.7.3) | ATP + H+ + Pantetheine 4-phosphate -> Dephospho-CoA + Diphosphate | cytosol | - | ERR2221308.contigs.RAST.CDS.1626 | -
Dephospho Coenzyme A Kinase | ATP + Dephospho-CoA -> ADP + CoA + H+ | cytosol | 2.7.1.24 | ERR2221308.contigs.RAST.CDS.1473 | -
(R)-4-Phosphopantothenate:L-Cysteine Ligase Ec:6.3.2.5 | D-4-Phosphopantothenate + CTP + L-cysteine -> N-((R)-4-Phosphopantothenoyl)-L-cysteine + CMP + H+ + Diphosphate | cytosol | 6.3.2.5 | ERR2221308.contigs.RAST.CDS.1666 | -

Genes: ERR2221308.contigs.RAST.CDS.204, ERR2221308.contigs.RAST.CDS.1473, ERR2221308.contigs.RAST.CDS.1275, ERR2221308.contigs.RAST.CDS.2142, ERR2221308.contigs.RAST.CDS.2143, ERR2221308.contigs.RAST.CDS.417, ERR2221308.contigs.RAST.CDS.1666, ERR2221308.contigs.RAST.CDS.1626